One subsystem of AGORA2 Streptococcus pneumoniae GA47976, a genome-scale metabolic model of Streptococcus pneumoniae GA47976, version 2.01: 5 reactions and 5 genes.

1. Hydroxymethylglutaryl CoA synthase, EC 2.3.3.10
   Coenzyme A + proton + Hydroxymethylglutaryl-CoA <=> Acetoacetyl-CoA + Acetyl-CoA + Water  (cytosol)
   Genes: SPAR109_RS11275

2. Mevalonate Kinase (ATP) Cytosol
   ATP + (R)-mevalonate => (R)-5-phosphonatomevalonate(3-) + ADP + proton  (cytosol)
   Genes: SPAR109_RS04900

3. Phosphomevalonate Kinase, Cytosol
   (R)-5-phosphonatomevalonate(3-) + ATP => (R)-5-Diphosphomevalonate + ADP  (cytosol)
   Genes: SPAR109_RS04910

4. Diphosphomevalonate Decarboxylase, Cytosol
   (R)-5-Diphosphomevalonate + ATP => ADP + Carbon dioxide + Isopentenyl diphosphate + hydrogenphosphate  (cytosol)
   Genes: SPAR109_RS04905

5. Isopentenyl-Diphosphate D-Isomerase, EC 5.3.3.2
   Isopentenyl diphosphate <=> Dimethylallyl diphosphate  (cytosol)
   Genes: SPAR109_RS04915

Subsystem: Squalene and cholesterol synthesis